Glycerolipid metabolism in Saccharomyces cerevisiae S288C (part 1 of 7)
Subsystem of ecYeastGEM_Osm (SysBioChalmers/workshops), a genome-scale metabolic model of Saccharomyces cerevisiae S288C. It holds 731 reactions and 29 genes.

- 2-methylbutanal + H+ + NADPH → pmet_r_0168 in the cytoplasm. aldehyde dehydrogenase (2-methylbutanol, NADP) (arm), encoded by ADH7 [YCR105W] or YPR1 [YDR368W] or ADH6 [YMR318C].
- pmet_r_0168 + 4.2735e-05 prot_P25377 → 2-methylbutanol + NADP(+) in the cytoplasm. aldehyde dehydrogenase (2-methylbutanol, NADP) (No1), encoded by ADH7 [YCR105W].
- acetaldehyde + H2O + NADP(+) + 1.2626e-05 prot_P54115 → acetate + 2 H+ + NADPH in the cytoplasm. aldehyde dehydrogenase (acetaldehyde, NADP) (No1), encoded by ALD6 [YPL061W].
- H2O + indol-3-ylacetaldehyde + NADP(+) + 1.2626e-05 prot_P54115 → 2 H+ + indole-3-acetate + NADPH in the cytoplasm. aldehyde dehydrogenase (indole-3-acetaldehyde, NADP) (No1), encoded by ALD6 [YPL061W].
- glycerol + NADP(+) + 0.000541477 prot_P14065 → glycerone + H+ + NADPH in the cytoplasm. glycerol dehydrogenase (NADP-dependent) (No1), encoded by GCY1 [YOR120W].
- ATP + glycerone → pmet_r_0354 in the cytoplasm. dihydroxyacetone kinase (arm), encoded by DAK2 [YFL053W] or DAK1 [YML070W].
- pmet_r_0354 + 1.1564e-05 prot_P43550 → ADP + dihydroxyacetone phosphate + H+ in the cytoplasm. dihydroxyacetone kinase (No1), encoded by DAK2 [YFL053W].
- pmet_r_0354 + 1.1564e-05 prot_P54838 → ADP + dihydroxyacetone phosphate + H+ in the cytoplasm. dihydroxyacetone kinase (No2), encoded by DAK1 [YML070W].
- 2.3641e-06 prot_Q12458 + pmet_r_0168 → 2-methylbutanol + NADP(+) in the cytoplasm. aldehyde dehydrogenase (2-methylbutanol, NADP) (No2), encoded by YPR1 [YDR368W].
- pmet_r_0168 + 3.0864e-07 prot_Q04894 → 2-methylbutanol + NADP(+) in the cytoplasm. aldehyde dehydrogenase (2-methylbutanol, NADP) (No3), encoded by ADH6 [YMR318C].
- H+ + NADPH + phenylacetaldehyde → pmet_r_0171 in the cytoplasm. aldehyde dehydrogenase (2-phenylethanol, NADP) (arm), encoded by ADH7 [YCR105W] or ADH6 [YMR318C].
- 4.2735e-05 prot_P25377 + pmet_r_0171 → 2-phenylethanol + NADP(+) in the cytoplasm. aldehyde dehydrogenase (2-phenylethanol, NADP) (No1), encoded by ADH7 [YCR105W].
- 3.0864e-07 prot_Q04894 + pmet_r_0171 → 2-phenylethanol + NADP(+) in the cytoplasm. aldehyde dehydrogenase (2-phenylethanol, NADP) (No2), encoded by ADH6 [YMR318C].
- acetaldehyde [mitochondrion] + H2O [mitochondrion] + NAD [mitochondrion] + 7.7375e-06 prot_P46367 [cytoplasm] → acetate [mitochondrion] + 2 H+ [mitochondrion] + NADH [mitochondrion]. aldehyde dehydrogenase (acetylaldehyde, NAD) (No1), encoded by ALD4 [YOR374W].
- acetaldehyde + H2O + NADP(+) → pmet_r_0175 in the mitochondrion. aldehyde dehydrogenase (acetylaldehyde, NADP) (arm), encoded by ALD5 [YER073W] or ALD4 [YOR374W].
- pmet_r_0175 [mitochondrion] + 7.7375e-06 prot_P40047 [cytoplasm] → acetate [mitochondrion] + 2 H+ [mitochondrion] + NADPH [mitochondrion]. aldehyde dehydrogenase (acetylaldehyde, NADP) (No1), encoded by ALD5 [YER073W].
- 7.7375e-06 prot_P46367 [cytoplasm] + pmet_r_0175 [mitochondrion] → acetate [mitochondrion] + 2 H+ [mitochondrion] + NADPH [mitochondrion]. aldehyde dehydrogenase (acetylaldehyde, NADP) (No2), encoded by ALD4 [YOR374W].
- H2O [mitochondrion] + indol-3-ylacetaldehyde [mitochondrion] + NAD [mitochondrion] + 3.9085e-06 prot_P46367 [cytoplasm] → 2 H+ [mitochondrion] + indole-3-acetate [mitochondrion] + NADH [mitochondrion]. aldehyde dehydrogenase (indole-3-acetaldehyde, NAD) (No1), encoded by ALD4 [YOR374W].
- H2O + indol-3-ylacetaldehyde + NADP(+) → pmet_r_0178 in the mitochondrion. aldehyde dehydrogenase (indole-3-acetaldehyde, NADP) (arm), encoded by ALD5 [YER073W] or ALD4 [YOR374W].
- 3.9085e-06 prot_P40047 [cytoplasm] + pmet_r_0178 [mitochondrion] → 2 H+ [mitochondrion] + indole-3-acetate [mitochondrion] + NADPH [mitochondrion]. aldehyde dehydrogenase (indole-3-acetaldehyde, NADP) (No1), encoded by ALD5 [YER073W].
- 3.9085e-06 prot_P46367 [cytoplasm] + pmet_r_0178 [mitochondrion] → 2 H+ [mitochondrion] + indole-3-acetate [mitochondrion] + NADPH [mitochondrion]. aldehyde dehydrogenase (indole-3-acetaldehyde, NADP) (No2), encoded by ALD4 [YOR374W].
- 3-methylbutanal + H+ + NADPH → pmet_r_0181 in the cytoplasm. aldehyde dehydrogenase (isoamyl alcohol, NADP) (arm), encoded by ADH7 [YCR105W] or ADH6 [YMR318C].
- 2.8993e-08 prot_P25377 + pmet_r_0181 → isoamylol + NADP(+) in the cytoplasm. aldehyde dehydrogenase (isoamyl alcohol, NADP) (No1), encoded by ADH7 [YCR105W].
- 3.0864e-07 prot_Q04894 + pmet_r_0181 → isoamylol + NADP(+) in the cytoplasm. aldehyde dehydrogenase (isoamyl alcohol, NADP) (No2), encoded by ADH6 [YMR318C].
- H+ + isobutyraldehyde + NADPH → pmet_r_0184 in the cytoplasm. aldehyde dehydrogenase (isobutyl alcohol, NADP) (arm), encoded by ADH7 [YCR105W] or ADH6 [YMR318C].
- 4.2735e-05 prot_P25377 + pmet_r_0184 → isobutanol + NADP(+) in the cytoplasm. aldehyde dehydrogenase (isobutyl alcohol, NADP) (No1), encoded by ADH7 [YCR105W].
- 3.0864e-07 prot_Q04894 + pmet_r_0184 → isobutanol + NADP(+) in the cytoplasm. aldehyde dehydrogenase (isobutyl alcohol, NADP) (No2), encoded by ADH6 [YMR318C].
- 4-aminobutanal [mitochondrion] + H2O [mitochondrion] + NAD [mitochondrion] + 3.9085e-06 prot_P46367 [cytoplasm] → gamma-aminobutyrate [mitochondrion] + 2 H+ [mitochondrion] + NADH [mitochondrion]. Aminobutyraldehyde dehydrogenase (No1), encoded by ALD4 [YOR374W].
- palmitoyl-CoA + glycerol 3-phosphate → pmet_r_2308 in the endoplasmic reticulum membrane. glycerol-3-phosphate acyltransferase (16:0), ER membrane (arm), encoded by SCT1 [YBL011W] or GPT2 [YKR067W].
- pmet_r_2308 [endoplasmic reticulum membrane] + 0.0030259 prot_P32784 [cytoplasm] → CoA [endoplasmic reticulum membrane] + 1-acyl-sn-glycerol 3-phosphate (16:0) [endoplasmic reticulum membrane]. glycerol-3-phosphate acyltransferase (16:0), ER membrane (No1), encoded by SCT1 [YBL011W].
- palmitoleoyl-CoA(4-) [endoplasmic reticulum membrane] + 1-acyl-sn-glycerol 3-phosphate (16:0) [endoplasmic reticulum membrane] + 8.2305e-06 prot_Q08548 [cytoplasm] → CoA [endoplasmic reticulum membrane] + phosphatidate (1-16:0, 2-16:1) [endoplasmic reticulum membrane]. 1-acyl-sn-glycerol-3-phosphate acyltransferase (1-16:0, 2-16:1), ER membrane (No1), encoded by ALE1 [YOR175C].
- H2O [endoplasmic reticulum membrane] + phosphatidate (1-16:0, 2-16:1) [endoplasmic reticulum membrane] + 2.4002e-05 prot_P32567 [cytoplasm] → phosphate [endoplasmic reticulum membrane] + diglyceride (1-16:0, 2-16:1) [endoplasmic reticulum membrane]. PA phosphatase (1-16:0, 2-16:1), ER membrane (No1), encoded by PAH1 [YMR165C].
- palmitoyl-CoA + diglyceride (1-16:0, 2-16:1) → pmet_r_2368 in the endoplasmic reticulum membrane. diacylglycerol acyltransferase (1-16:0, 2-16:1, 3-16:0), ER membrane (arm), encoded by ARE1 [YCR048W] or ARE2 [YNR019W] or DGA1 [YOR245C].
- 2.69e-08 prot_P25628 [cytoplasm] + pmet_r_2368 [endoplasmic reticulum membrane] → CoA [endoplasmic reticulum membrane] + triglyceride (1-16:0, 2-16:1, 3-16:0) [endoplasmic reticulum membrane]. diacylglycerol acyltransferase (1-16:0, 2-16:1, 3-16:0), ER membrane (No1), encoded by ARE1 [YCR048W].
- 2.69e-08 prot_P53629 [cytoplasm] + pmet_r_2368 [endoplasmic reticulum membrane] → CoA [endoplasmic reticulum membrane] + triglyceride (1-16:0, 2-16:1, 3-16:0) [endoplasmic reticulum membrane]. diacylglycerol acyltransferase (1-16:0, 2-16:1, 3-16:0), ER membrane (No2), encoded by ARE2 [YNR019W].
- pmet_r_2368 [endoplasmic reticulum membrane] + 0.00030193 prot_Q08650 [cytoplasm] → CoA [endoplasmic reticulum membrane] + triglyceride (1-16:0, 2-16:1, 3-16:0) [endoplasmic reticulum membrane]. diacylglycerol acyltransferase (1-16:0, 2-16:1, 3-16:0), ER membrane (No3), encoded by DGA1 [YOR245C].
- palmitoleoyl-CoA(4-) + diglyceride (1-16:0, 2-16:1) → pmet_r_2376 in the endoplasmic reticulum membrane. diacylglycerol acyltransferase (1-16:0, 2-16:1, 3-16:1), ER membrane (arm), encoded by ARE1 [YCR048W] or ARE2 [YNR019W] or DGA1 [YOR245C].
- 2.69e-08 prot_P25628 [cytoplasm] + pmet_r_2376 [endoplasmic reticulum membrane] → CoA [endoplasmic reticulum membrane] + triglyceride (1-16:0, 2-16:1, 3-16:1) [endoplasmic reticulum membrane]. diacylglycerol acyltransferase (1-16:0, 2-16:1, 3-16:1), ER membrane (No1), encoded by ARE1 [YCR048W].
- triglyceride (1-16:0, 2-16:1, 3-16:1) [endoplasmic reticulum membrane] + 1-acylglycerophosphoethanolamine (16:0) [endoplasmic reticulum membrane] + 0.080221 prot_P40345 [cytoplasm] → diglyceride (1-16:0, 2-16:1) [endoplasmic reticulum membrane] + phosphatidylethanolamine (1-16:0, 2-16:1) [endoplasmic reticulum membrane]. PE (1-16:0, 2-16:1) diacylglycerol (1-16:0, 2-16:1) acyltransferase, ER membrane (reversible) (No1), encoded by LRO1 [YNR008W].
- stearoyl-CoA + diglyceride (1-16:0, 2-16:1) → pmet_r_2384 in the endoplasmic reticulum membrane. diacylglycerol acyltransferase (1-16:0, 2-16:1, 3-18:0), ER membrane (arm), encoded by ARE1 [YCR048W] or ARE2 [YNR019W] or DGA1 [YOR245C].
- 2.69e-08 prot_P25628 [cytoplasm] + pmet_r_2384 [endoplasmic reticulum membrane] → CoA [endoplasmic reticulum membrane] + triglyceride (1-16:0, 2-16:1, 3-18:0) [endoplasmic reticulum membrane]. diacylglycerol acyltransferase (1-16:0, 2-16:1, 3-18:0), ER membrane (No1), encoded by ARE1 [YCR048W].
- 2.69e-08 prot_P53629 [cytoplasm] + pmet_r_2384 [endoplasmic reticulum membrane] → CoA [endoplasmic reticulum membrane] + triglyceride (1-16:0, 2-16:1, 3-18:0) [endoplasmic reticulum membrane]. diacylglycerol acyltransferase (1-16:0, 2-16:1, 3-18:0), ER membrane (No2), encoded by ARE2 [YNR019W].
- 0.00030193 prot_Q08650 [cytoplasm] + pmet_r_2384 [endoplasmic reticulum membrane] → CoA [endoplasmic reticulum membrane] + triglyceride (1-16:0, 2-16:1, 3-18:0) [endoplasmic reticulum membrane]. diacylglycerol acyltransferase (1-16:0, 2-16:1, 3-18:0), ER membrane (No3), encoded by DGA1 [YOR245C].
- oleoyl-CoA + diglyceride (1-16:0, 2-16:1) → pmet_r_2392 in the endoplasmic reticulum membrane. diacylglycerol acyltransferase (1-16:0, 2-16:1, 3-18:1), ER membrane (arm), encoded by ARE1 [YCR048W] or ARE2 [YNR019W] or DGA1 [YOR245C].
- 2.69e-08 prot_P25628 [cytoplasm] + pmet_r_2392 [endoplasmic reticulum membrane] → CoA [endoplasmic reticulum membrane] + triglyceride (1-16:0, 2-16:1, 3-18:1) [endoplasmic reticulum membrane]. diacylglycerol acyltransferase (1-16:0, 2-16:1, 3-18:1), ER membrane (No1), encoded by ARE1 [YCR048W].
- triglyceride (1-16:0, 2-16:1, 3-18:1) [endoplasmic reticulum membrane] + 1-acylglycerophosphoethanolamine (16:0) [endoplasmic reticulum membrane] + 0.080221 prot_P40345 [cytoplasm] → diglyceride (1-16:0, 2-16:1) [endoplasmic reticulum membrane] + phosphatidylethanolamine (1-16:0, 2-18:1) [endoplasmic reticulum membrane]. PE (1-16:0, 2-18:1) diacylglycerol (1-16:0, 2-16:1) acyltransferase, ER membrane (reversible) (No1), encoded by LRO1 [YNR008W].
- diglyceride (1-16:0, 2-16:1) [endoplasmic reticulum membrane] + phosphatidylethanolamine (1-16:0, 2-16:1) [endoplasmic reticulum membrane] + 0.080221 prot_P40345 [cytoplasm] → triglyceride (1-16:0, 2-16:1, 3-16:1) [endoplasmic reticulum membrane] + 1-acylglycerophosphoethanolamine (16:0) [endoplasmic reticulum membrane]. PE (1-16:0, 2-16:1) diacylglycerol (1-16:0, 2-16:1) acyltransferase, ER membrane (No1), encoded by LRO1 [YNR008W].
- triglyceride (1-16:0, 2-16:1, 3-16:1) [endoplasmic reticulum membrane] + 1-acylglycerophosphoethanolamine (16:1) [endoplasmic reticulum membrane] + 0.080221 prot_P40345 [cytoplasm] → diglyceride (1-16:0, 2-16:1) [endoplasmic reticulum membrane] + phosphatidylethanolamine (1-16:1, 2-16:1) [endoplasmic reticulum membrane]. PE (1-16:1, 2-16:1) diacylglycerol (1-16:0, 2-16:1) acyltransferase, ER membrane (reversible) (No1), encoded by LRO1 [YNR008W].
- diglyceride (1-16:0, 2-16:1) [endoplasmic reticulum membrane] + phosphatidylethanolamine (1-16:1, 2-16:1) [endoplasmic reticulum membrane] + 0.080221 prot_P40345 [cytoplasm] → triglyceride (1-16:0, 2-16:1, 3-16:1) [endoplasmic reticulum membrane] + 1-acylglycerophosphoethanolamine (16:1) [endoplasmic reticulum membrane]. PE (1-16:1, 2-16:1) diacylglycerol (1-16:0, 2-16:1) acyltransferase, ER membrane (No1), encoded by LRO1 [YNR008W].
- triglyceride (1-16:0, 2-16:1, 3-16:1) [endoplasmic reticulum membrane] + 1-acylglycerophosphoethanolamine (18:0) [endoplasmic reticulum membrane] + 0.080221 prot_P40345 [cytoplasm] → diglyceride (1-16:0, 2-16:1) [endoplasmic reticulum membrane] + phosphatidylethanolamine (1-18:0, 2-16:1) [endoplasmic reticulum membrane]. PE (1-18:0, 2-16:1) diacylglycerol (1-16:0, 2-16:1) acyltransferase, ER membrane (reversible) (No1), encoded by LRO1 [YNR008W].
- diglyceride (1-16:0, 2-16:1) [endoplasmic reticulum membrane] + phosphatidylethanolamine (1-18:0, 2-16:1) [endoplasmic reticulum membrane] + 0.080221 prot_P40345 [cytoplasm] → triglyceride (1-16:0, 2-16:1, 3-16:1) [endoplasmic reticulum membrane] + 1-acylglycerophosphoethanolamine (18:0) [endoplasmic reticulum membrane]. PE (1-18:0, 2-16:1) diacylglycerol (1-16:0, 2-16:1) acyltransferase, ER membrane (No1), encoded by LRO1 [YNR008W].
- triglyceride (1-16:0, 2-16:1, 3-16:1) [endoplasmic reticulum membrane] + 1-acylglycerophosphoethanolamine (18:1) [endoplasmic reticulum membrane] + 0.080221 prot_P40345 [cytoplasm] → diglyceride (1-16:0, 2-16:1) [endoplasmic reticulum membrane] + phosphatidylethanolamine (1-18:1, 2-16:1) [endoplasmic reticulum membrane]. PE (1-18:1, 2-16:1) diacylglycerol (1-16:0, 2-16:1) acyltransferase, ER membrane (reversible) (No1), encoded by LRO1 [YNR008W].
- diglyceride (1-16:0, 2-16:1) [endoplasmic reticulum membrane] + phosphatidylethanolamine (1-18:1, 2-16:1) [endoplasmic reticulum membrane] + 0.080221 prot_P40345 [cytoplasm] → triglyceride (1-16:0, 2-16:1, 3-16:1) [endoplasmic reticulum membrane] + 1-acylglycerophosphoethanolamine (18:1) [endoplasmic reticulum membrane]. PE (1-18:1, 2-16:1) diacylglycerol (1-16:0, 2-16:1) acyltransferase, ER membrane (No1), encoded by LRO1 [YNR008W].
- triglyceride (1-16:0, 2-16:1, 3-16:1) [endoplasmic reticulum membrane] + 1-acylglycerophosphocholine (16:0) [endoplasmic reticulum membrane] + 0.080221 prot_P40345 [cytoplasm] → diglyceride (1-16:0, 2-16:1) [endoplasmic reticulum membrane] + phosphatidylcholine (1-16:0, 2-16:1) [endoplasmic reticulum membrane]. PC (1-16:0, 2-16:1) diacylglycerol (1-16:0, 2-16:1) acyltransferase, ER membrane (reversible) (No1), encoded by LRO1 [YNR008W].
- diglyceride (1-16:0, 2-16:1) [endoplasmic reticulum membrane] + phosphatidylethanolamine (1-16:0, 2-18:1) [endoplasmic reticulum membrane] + 0.080221 prot_P40345 [cytoplasm] → triglyceride (1-16:0, 2-16:1, 3-18:1) [endoplasmic reticulum membrane] + 1-acylglycerophosphoethanolamine (16:0) [endoplasmic reticulum membrane]. PE (1-16:0, 2-18:1) diacylglycerol (1-16:0, 2-16:1) acyltransferase, ER membrane (No1), encoded by LRO1 [YNR008W].
- triglyceride (1-16:0, 2-16:1, 3-18:1) [endoplasmic reticulum membrane] + 1-acylglycerophosphoethanolamine (16:1) [endoplasmic reticulum membrane] + 0.080221 prot_P40345 [cytoplasm] → diglyceride (1-16:0, 2-16:1) [endoplasmic reticulum membrane] + phosphatidylethanolamine (1-16:1, 2-18:1) [endoplasmic reticulum membrane]. PE (1-16:1, 2-18:1) diacylglycerol (1-16:0, 2-16:1) acyltransferase, ER membrane (reversible) (No1), encoded by LRO1 [YNR008W].
- diglyceride (1-16:0, 2-16:1) [endoplasmic reticulum membrane] + phosphatidylethanolamine (1-16:1, 2-18:1) [endoplasmic reticulum membrane] + 0.080221 prot_P40345 [cytoplasm] → triglyceride (1-16:0, 2-16:1, 3-18:1) [endoplasmic reticulum membrane] + 1-acylglycerophosphoethanolamine (16:1) [endoplasmic reticulum membrane]. PE (1-16:1, 2-18:1) diacylglycerol (1-16:0, 2-16:1) acyltransferase, ER membrane (No1), encoded by LRO1 [YNR008W].
- triglyceride (1-16:0, 2-16:1, 3-18:1) [endoplasmic reticulum membrane] + 1-acylglycerophosphoethanolamine (18:0) [endoplasmic reticulum membrane] + 0.080221 prot_P40345 [cytoplasm] → diglyceride (1-16:0, 2-16:1) [endoplasmic reticulum membrane] + phosphatidylethanolamine (1-18:0, 2-18:1) [endoplasmic reticulum membrane]. PE (1-18:0, 2-18:1) diacylglycerol (1-16:0, 2-16:1) acyltransferase, ER membrane (reversible) (No1), encoded by LRO1 [YNR008W].
- diglyceride (1-16:0, 2-16:1) [endoplasmic reticulum membrane] + phosphatidylethanolamine (1-18:0, 2-18:1) [endoplasmic reticulum membrane] + 0.080221 prot_P40345 [cytoplasm] → triglyceride (1-16:0, 2-16:1, 3-18:1) [endoplasmic reticulum membrane] + 1-acylglycerophosphoethanolamine (18:0) [endoplasmic reticulum membrane]. PE (1-18:0, 2-18:1) diacylglycerol (1-16:0, 2-16:1) acyltransferase, ER membrane (No1), encoded by LRO1 [YNR008W].
- triglyceride (1-16:0, 2-16:1, 3-18:1) [endoplasmic reticulum membrane] + 1-acylglycerophosphoethanolamine (18:1) [endoplasmic reticulum membrane] + 0.080221 prot_P40345 [cytoplasm] → diglyceride (1-16:0, 2-16:1) [endoplasmic reticulum membrane] + phosphatidylethanolamine (1-18:1, 2-18:1) [endoplasmic reticulum membrane]. PE (1-18:1, 2-18:1) diacylglycerol (1-16:0, 2-16:1) acyltransferase, ER membrane (reversible) (No1), encoded by LRO1 [YNR008W].
- diglyceride (1-16:0, 2-16:1) [endoplasmic reticulum membrane] + phosphatidylethanolamine (1-18:1, 2-18:1) [endoplasmic reticulum membrane] + 0.080221 prot_P40345 [cytoplasm] → triglyceride (1-16:0, 2-16:1, 3-18:1) [endoplasmic reticulum membrane] + 1-acylglycerophosphoethanolamine (18:1) [endoplasmic reticulum membrane]. PE (1-18:1, 2-18:1) diacylglycerol (1-16:0, 2-16:1) acyltransferase, ER membrane (No1), encoded by LRO1 [YNR008W].
- triglyceride (1-16:0, 2-16:1, 3-18:1) [endoplasmic reticulum membrane] + 1-acylglycerophosphocholine (16:0) [endoplasmic reticulum membrane] + 0.080221 prot_P40345 [cytoplasm] → diglyceride (1-16:0, 2-16:1) [endoplasmic reticulum membrane] + phosphatidylcholine (1-16:0, 2-18:1) [endoplasmic reticulum membrane]. PC (1-16:0, 2-18:1) diacylglycerol (1-16:0, 2-16:1) acyltransferase, ER membrane (reversible) (No1), encoded by LRO1 [YNR008W].
- diglyceride (1-16:0, 2-16:1) [endoplasmic reticulum membrane] + phosphatidylcholine (1-16:0, 2-16:1) [endoplasmic reticulum membrane] + 0.080221 prot_P40345 [cytoplasm] → triglyceride (1-16:0, 2-16:1, 3-16:1) [endoplasmic reticulum membrane] + 1-acylglycerophosphocholine (16:0) [endoplasmic reticulum membrane]. PC (1-16:0, 2-16:1) diacylglycerol (1-16:0, 2-16:1) acyltransferase, ER membrane (No1), encoded by LRO1 [YNR008W].
- triglyceride (1-16:0, 2-16:1, 3-16:1) [endoplasmic reticulum membrane] + 1-acylglycerophosphocholine (16:1) [endoplasmic reticulum membrane] + 0.080221 prot_P40345 [cytoplasm] → diglyceride (1-16:0, 2-16:1) [endoplasmic reticulum membrane] + phosphatidylcholine (1-16:1, 2-16:1) [endoplasmic reticulum membrane]. PC (1-16:1, 2-16:1) diacylglycerol (1-16:0, 2-16:1) acyltransferase, ER membrane (reversible) (No1), encoded by LRO1 [YNR008W].
- diglyceride (1-16:0, 2-16:1) [endoplasmic reticulum membrane] + phosphatidylcholine (1-16:1, 2-16:1) [endoplasmic reticulum membrane] + 0.080221 prot_P40345 [cytoplasm] → triglyceride (1-16:0, 2-16:1, 3-16:1) [endoplasmic reticulum membrane] + 1-acylglycerophosphocholine (16:1) [endoplasmic reticulum membrane]. PC (1-16:1, 2-16:1) diacylglycerol (1-16:0, 2-16:1) acyltransferase, ER membrane (No1), encoded by LRO1 [YNR008W].
- triglyceride (1-16:0, 2-16:1, 3-16:1) [endoplasmic reticulum membrane] + 1-acylglycerophosphocholine (18:0) [endoplasmic reticulum membrane] + 0.080221 prot_P40345 [cytoplasm] → diglyceride (1-16:0, 2-16:1) [endoplasmic reticulum membrane] + phosphatidylcholine (1-18:0, 2-16:1) [endoplasmic reticulum membrane]. PC (1-18:0, 2-16:1) diacylglycerol (1-16:0, 2-16:1) acyltransferase, ER membrane (reversible) (No1), encoded by LRO1 [YNR008W].
- diglyceride (1-16:0, 2-16:1) [endoplasmic reticulum membrane] + phosphatidylcholine (1-18:0, 2-16:1) [endoplasmic reticulum membrane] + 0.080221 prot_P40345 [cytoplasm] → triglyceride (1-16:0, 2-16:1, 3-16:1) [endoplasmic reticulum membrane] + 1-acylglycerophosphocholine (18:0) [endoplasmic reticulum membrane]. PC (1-18:0, 2-16:1) diacylglycerol (1-16:0, 2-16:1) acyltransferase, ER membrane (No1), encoded by LRO1 [YNR008W].
- triglyceride (1-16:0, 2-16:1, 3-16:1) [endoplasmic reticulum membrane] + 1-acylglycerophosphocholine (18:1) [endoplasmic reticulum membrane] + 0.080221 prot_P40345 [cytoplasm] → diglyceride (1-16:0, 2-16:1) [endoplasmic reticulum membrane] + phosphatidylcholine (1-18:1, 2-16:1) [endoplasmic reticulum membrane]. PC (1-18:1, 2-16:1) diacylglycerol (1-16:0, 2-16:1) acyltransferase, ER membrane (reversible) (No1), encoded by LRO1 [YNR008W].
- diglyceride (1-16:0, 2-16:1) [endoplasmic reticulum membrane] + phosphatidylcholine (1-18:1, 2-16:1) [endoplasmic reticulum membrane] + 0.080221 prot_P40345 [cytoplasm] → triglyceride (1-16:0, 2-16:1, 3-16:1) [endoplasmic reticulum membrane] + 1-acylglycerophosphocholine (18:1) [endoplasmic reticulum membrane]. PC (1-18:1, 2-16:1) diacylglycerol (1-16:0, 2-16:1) acyltransferase, ER membrane (No1), encoded by LRO1 [YNR008W].
- triglyceride (1-16:0, 2-16:1, 3-18:1) [endoplasmic reticulum membrane] + 1-acylglycerophosphocholine (18:1) [endoplasmic reticulum membrane] + 0.080221 prot_P40345 [cytoplasm] → diglyceride (1-16:0, 2-16:1) [endoplasmic reticulum membrane] + phosphatidylcholine (1-18:1, 2-18:1) [endoplasmic reticulum membrane]. PC (1-18:1, 2-18:1) diacylglycerol (1-16:0, 2-16:1) acyltransferase, ER membrane (reversible) (No1), encoded by LRO1 [YNR008W].
- diglyceride (1-16:0, 2-16:1) [endoplasmic reticulum membrane] + phosphatidylcholine (1-16:0, 2-18:1) [endoplasmic reticulum membrane] + 0.080221 prot_P40345 [cytoplasm] → triglyceride (1-16:0, 2-16:1, 3-18:1) [endoplasmic reticulum membrane] + 1-acylglycerophosphocholine (16:0) [endoplasmic reticulum membrane]. PC (1-16:0, 2-18:1) diacylglycerol (1-16:0, 2-16:1) acyltransferase, ER membrane (No1), encoded by LRO1 [YNR008W].
- triglyceride (1-16:0, 2-16:1, 3-18:1) [endoplasmic reticulum membrane] + 1-acylglycerophosphocholine (16:1) [endoplasmic reticulum membrane] + 0.080221 prot_P40345 [cytoplasm] → diglyceride (1-16:0, 2-16:1) [endoplasmic reticulum membrane] + phosphatidylcholine (1-16:1, 2-18:1) [endoplasmic reticulum membrane]. PC (1-16:1, 2-18:1) diacylglycerol (1-16:0, 2-16:1) acyltransferase, ER membrane (reversible) (No1), encoded by LRO1 [YNR008W].
- diglyceride (1-16:0, 2-16:1) [endoplasmic reticulum membrane] + phosphatidylcholine (1-16:1, 2-18:1) [endoplasmic reticulum membrane] + 0.080221 prot_P40345 [cytoplasm] → triglyceride (1-16:0, 2-16:1, 3-18:1) [endoplasmic reticulum membrane] + 1-acylglycerophosphocholine (16:1) [endoplasmic reticulum membrane]. PC (1-16:1, 2-18:1) diacylglycerol (1-16:0, 2-16:1) acyltransferase, ER membrane (No1), encoded by LRO1 [YNR008W].
- triglyceride (1-16:0, 2-16:1, 3-18:1) [endoplasmic reticulum membrane] + 1-acylglycerophosphocholine (18:0) [endoplasmic reticulum membrane] + 0.080221 prot_P40345 [cytoplasm] → diglyceride (1-16:0, 2-16:1) [endoplasmic reticulum membrane] + phosphatidylcholine (1-18:0, 2-18:1) [endoplasmic reticulum membrane]. PC (1-18:0, 2-18:1) diacylglycerol (1-16:0, 2-16:1) acyltransferase, ER membrane (reversible) (No1), encoded by LRO1 [YNR008W].
- diglyceride (1-16:0, 2-16:1) [endoplasmic reticulum membrane] + phosphatidylcholine (1-18:0, 2-18:1) [endoplasmic reticulum membrane] + 0.080221 prot_P40345 [cytoplasm] → triglyceride (1-16:0, 2-16:1, 3-18:1) [endoplasmic reticulum membrane] + 1-acylglycerophosphocholine (18:0) [endoplasmic reticulum membrane]. PC (1-18:0, 2-18:1) diacylglycerol (1-16:0, 2-16:1) acyltransferase, ER membrane (No1), encoded by LRO1 [YNR008W].
- triglyceride (1-16:1, 2-16:1, 3-16:1) [endoplasmic reticulum membrane] + 1-acylglycerophosphocholine (18:0) [endoplasmic reticulum membrane] + 0.080221 prot_P40345 [cytoplasm] → diglyceride (1-16:1, 2-16:1) [endoplasmic reticulum membrane] + phosphatidylcholine (1-18:0, 2-16:1) [endoplasmic reticulum membrane]. PC (1-18:0, 2-16:1) diacylglycerol (1-16:1, 2-16:1) acyltransferase, ER membrane (reversible) (No1), encoded by LRO1 [YNR008W].
- palmitoyl-CoA + diglyceride (1-16:1, 2-16:1) → pmet_r_2370 in the endoplasmic reticulum membrane. diacylglycerol acyltransferase (1-16:1, 2-16:1, 3-16:0), ER membrane (arm), encoded by ARE1 [YCR048W] or ARE2 [YNR019W] or DGA1 [YOR245C].
- 2.69e-08 prot_P25628 [cytoplasm] + pmet_r_2370 [endoplasmic reticulum membrane] → CoA [endoplasmic reticulum membrane] + triglyceride (1-16:1, 2-16:1, 3-16:0) [endoplasmic reticulum membrane]. diacylglycerol acyltransferase (1-16:1, 2-16:1, 3-16:0), ER membrane (No1), encoded by ARE1 [YCR048W].
- 2.69e-08 prot_P53629 [cytoplasm] + pmet_r_2370 [endoplasmic reticulum membrane] → CoA [endoplasmic reticulum membrane] + triglyceride (1-16:1, 2-16:1, 3-16:0) [endoplasmic reticulum membrane]. diacylglycerol acyltransferase (1-16:1, 2-16:1, 3-16:0), ER membrane (No2), encoded by ARE2 [YNR019W].
- 0.00030193 prot_Q08650 [cytoplasm] + pmet_r_2370 [endoplasmic reticulum membrane] → CoA [endoplasmic reticulum membrane] + triglyceride (1-16:1, 2-16:1, 3-16:0) [endoplasmic reticulum membrane]. diacylglycerol acyltransferase (1-16:1, 2-16:1, 3-16:0), ER membrane (No3), encoded by DGA1 [YOR245C].
- palmitoleoyl-CoA(4-) + diglyceride (1-16:1, 2-16:1) → pmet_r_2378 in the endoplasmic reticulum membrane. diacylglycerol acyltransferase (1-16:1, 2-16:1, 3-16:1), ER membrane (arm), encoded by ARE1 [YCR048W] or ARE2 [YNR019W] or DGA1 [YOR245C].
- 2.69e-08 prot_P25628 [cytoplasm] + pmet_r_2378 [endoplasmic reticulum membrane] → CoA [endoplasmic reticulum membrane] + triglyceride (1-16:1, 2-16:1, 3-16:1) [endoplasmic reticulum membrane]. diacylglycerol acyltransferase (1-16:1, 2-16:1, 3-16:1), ER membrane (No1), encoded by ARE1 [YCR048W].
- triglyceride (1-16:1, 2-16:1, 3-16:1) [endoplasmic reticulum membrane] + 1-acylglycerophosphoethanolamine (16:0) [endoplasmic reticulum membrane] + 0.080221 prot_P40345 [cytoplasm] → diglyceride (1-16:1, 2-16:1) [endoplasmic reticulum membrane] + phosphatidylethanolamine (1-16:0, 2-16:1) [endoplasmic reticulum membrane]. PE (1-16:0, 2-16:1) diacylglycerol (1-16:1, 2-16:1) acyltransferase, ER membrane (reversible) (No1), encoded by LRO1 [YNR008W].
- stearoyl-CoA + diglyceride (1-16:1, 2-16:1) → pmet_r_2386 in the endoplasmic reticulum membrane. diacylglycerol acyltransferase (1-16:1, 2-16:1, 3-18:0), ER membrane (arm), encoded by ARE1 [YCR048W] or ARE2 [YNR019W] or DGA1 [YOR245C].
- 2.69e-08 prot_P25628 [cytoplasm] + pmet_r_2386 [endoplasmic reticulum membrane] → CoA [endoplasmic reticulum membrane] + triglyceride (1-16:1, 2-16:1, 3-18:0) [endoplasmic reticulum membrane]. diacylglycerol acyltransferase (1-16:1, 2-16:1, 3-18:0), ER membrane (No1), encoded by ARE1 [YCR048W].
- 2.69e-08 prot_P53629 [cytoplasm] + pmet_r_2386 [endoplasmic reticulum membrane] → CoA [endoplasmic reticulum membrane] + triglyceride (1-16:1, 2-16:1, 3-18:0) [endoplasmic reticulum membrane]. diacylglycerol acyltransferase (1-16:1, 2-16:1, 3-18:0), ER membrane (No2), encoded by ARE2 [YNR019W].
- 0.00030193 prot_Q08650 [cytoplasm] + pmet_r_2386 [endoplasmic reticulum membrane] → CoA [endoplasmic reticulum membrane] + triglyceride (1-16:1, 2-16:1, 3-18:0) [endoplasmic reticulum membrane]. diacylglycerol acyltransferase (1-16:1, 2-16:1, 3-18:0), ER membrane (No3), encoded by DGA1 [YOR245C].
- oleoyl-CoA + diglyceride (1-16:1, 2-16:1) → pmet_r_2394 in the endoplasmic reticulum membrane. diacylglycerol acyltransferase (1-16:1, 2-16:1, 3-18:1), ER membrane (arm), encoded by ARE1 [YCR048W] or ARE2 [YNR019W] or DGA1 [YOR245C].
- 2.69e-08 prot_P25628 [cytoplasm] + pmet_r_2394 [endoplasmic reticulum membrane] → CoA [endoplasmic reticulum membrane] + triglyceride (1-16:1, 2-16:1, 3-18:1) [endoplasmic reticulum membrane]. diacylglycerol acyltransferase (1-16:1, 2-16:1, 3-18:1), ER membrane (No1), encoded by ARE1 [YCR048W].
- triglyceride (1-16:1, 2-16:1, 3-18:1) [endoplasmic reticulum membrane] + 1-acylglycerophosphoethanolamine (16:0) [endoplasmic reticulum membrane] + 0.080221 prot_P40345 [cytoplasm] → diglyceride (1-16:1, 2-16:1) [endoplasmic reticulum membrane] + phosphatidylethanolamine (1-16:0, 2-18:1) [endoplasmic reticulum membrane]. PE (1-16:0, 2-18:1) diacylglycerol (1-16:1, 2-16:1) acyltransferase, ER membrane (reversible) (No1), encoded by LRO1 [YNR008W].
- diglyceride (1-16:1, 2-16:1) [endoplasmic reticulum membrane] + phosphatidylethanolamine (1-16:0, 2-16:1) [endoplasmic reticulum membrane] + 0.080221 prot_P40345 [cytoplasm] → triglyceride (1-16:1, 2-16:1, 3-16:1) [endoplasmic reticulum membrane] + 1-acylglycerophosphoethanolamine (16:0) [endoplasmic reticulum membrane]. PE (1-16:0, 2-16:1) diacylglycerol (1-16:1, 2-16:1) acyltransferase, ER membrane (No1), encoded by LRO1 [YNR008W].
- triglyceride (1-16:1, 2-16:1, 3-16:1) [endoplasmic reticulum membrane] + 1-acylglycerophosphoethanolamine (16:1) [endoplasmic reticulum membrane] + 0.080221 prot_P40345 [cytoplasm] → diglyceride (1-16:1, 2-16:1) [endoplasmic reticulum membrane] + phosphatidylethanolamine (1-16:1, 2-16:1) [endoplasmic reticulum membrane]. PE (1-16:1, 2-16:1) diacylglycerol (1-16:1, 2-16:1) acyltransferase, ER membrane (reversible) (No1), encoded by LRO1 [YNR008W].
- diglyceride (1-16:1, 2-16:1) [endoplasmic reticulum membrane] + phosphatidylethanolamine (1-16:1, 2-16:1) [endoplasmic reticulum membrane] + 0.080221 prot_P40345 [cytoplasm] → triglyceride (1-16:1, 2-16:1, 3-16:1) [endoplasmic reticulum membrane] + 1-acylglycerophosphoethanolamine (16:1) [endoplasmic reticulum membrane]. PE (1-16:1, 2-16:1) diacylglycerol (1-16:1, 2-16:1) acyltransferase, ER membrane (No1), encoded by LRO1 [YNR008W].
- triglyceride (1-16:1, 2-16:1, 3-16:1) [endoplasmic reticulum membrane] + 1-acylglycerophosphoethanolamine (18:0) [endoplasmic reticulum membrane] + 0.080221 prot_P40345 [cytoplasm] → diglyceride (1-16:1, 2-16:1) [endoplasmic reticulum membrane] + phosphatidylethanolamine (1-18:0, 2-16:1) [endoplasmic reticulum membrane]. PE (1-18:0, 2-16:1) diacylglycerol (1-16:1, 2-16:1) acyltransferase, ER membrane (reversible) (No1), encoded by LRO1 [YNR008W].
- diglyceride (1-16:1, 2-16:1) [endoplasmic reticulum membrane] + phosphatidylethanolamine (1-18:0, 2-16:1) [endoplasmic reticulum membrane] + 0.080221 prot_P40345 [cytoplasm] → triglyceride (1-16:1, 2-16:1, 3-16:1) [endoplasmic reticulum membrane] + 1-acylglycerophosphoethanolamine (18:0) [endoplasmic reticulum membrane]. PE (1-18:0, 2-16:1) diacylglycerol (1-16:1, 2-16:1) acyltransferase, ER membrane (No1), encoded by LRO1 [YNR008W].
- triglyceride (1-16:1, 2-16:1, 3-16:1) [endoplasmic reticulum membrane] + 1-acylglycerophosphoethanolamine (18:1) [endoplasmic reticulum membrane] + 0.080221 prot_P40345 [cytoplasm] → diglyceride (1-16:1, 2-16:1) [endoplasmic reticulum membrane] + phosphatidylethanolamine (1-18:1, 2-16:1) [endoplasmic reticulum membrane]. PE (1-18:1, 2-16:1) diacylglycerol (1-16:1, 2-16:1) acyltransferase, ER membrane (reversible) (No1), encoded by LRO1 [YNR008W].
- diglyceride (1-16:1, 2-16:1) [endoplasmic reticulum membrane] + phosphatidylethanolamine (1-18:1, 2-16:1) [endoplasmic reticulum membrane] + 0.080221 prot_P40345 [cytoplasm] → triglyceride (1-16:1, 2-16:1, 3-16:1) [endoplasmic reticulum membrane] + 1-acylglycerophosphoethanolamine (18:1) [endoplasmic reticulum membrane]. PE (1-18:1, 2-16:1) diacylglycerol (1-16:1, 2-16:1) acyltransferase, ER membrane (No1), encoded by LRO1 [YNR008W].
- triglyceride (1-16:1, 2-16:1, 3-16:1) [endoplasmic reticulum membrane] + 1-acylglycerophosphocholine (16:0) [endoplasmic reticulum membrane] + 0.080221 prot_P40345 [cytoplasm] → diglyceride (1-16:1, 2-16:1) [endoplasmic reticulum membrane] + phosphatidylcholine (1-16:0, 2-16:1) [endoplasmic reticulum membrane]. PC (1-16:0, 2-16:1) diacylglycerol (1-16:1, 2-16:1) acyltransferase, ER membrane (reversible) (No1), encoded by LRO1 [YNR008W].
- diglyceride (1-16:1, 2-16:1) [endoplasmic reticulum membrane] + phosphatidylethanolamine (1-16:0, 2-18:1) [endoplasmic reticulum membrane] + 0.080221 prot_P40345 [cytoplasm] → triglyceride (1-16:1, 2-16:1, 3-18:1) [endoplasmic reticulum membrane] + 1-acylglycerophosphoethanolamine (16:0) [endoplasmic reticulum membrane]. PE (1-16:0, 2-18:1) diacylglycerol (1-16:1, 2-16:1) acyltransferase, ER membrane (No1), encoded by LRO1 [YNR008W].
- triglyceride (1-16:1, 2-16:1, 3-18:1) [endoplasmic reticulum membrane] + 1-acylglycerophosphoethanolamine (16:1) [endoplasmic reticulum membrane] + 0.080221 prot_P40345 [cytoplasm] → diglyceride (1-16:1, 2-16:1) [endoplasmic reticulum membrane] + phosphatidylethanolamine (1-16:1, 2-18:1) [endoplasmic reticulum membrane]. PE (1-16:1, 2-18:1) diacylglycerol (1-16:1, 2-16:1) acyltransferase, ER membrane (reversible) (No1), encoded by LRO1 [YNR008W].
- diglyceride (1-16:1, 2-16:1) [endoplasmic reticulum membrane] + phosphatidylethanolamine (1-16:1, 2-18:1) [endoplasmic reticulum membrane] + 0.080221 prot_P40345 [cytoplasm] → triglyceride (1-16:1, 2-16:1, 3-18:1) [endoplasmic reticulum membrane] + 1-acylglycerophosphoethanolamine (16:1) [endoplasmic reticulum membrane]. PE (1-16:1, 2-18:1) diacylglycerol (1-16:1, 2-16:1) acyltransferase, ER membrane (No1), encoded by LRO1 [YNR008W].
- triglyceride (1-16:1, 2-16:1, 3-18:1) [endoplasmic reticulum membrane] + 1-acylglycerophosphoethanolamine (18:0) [endoplasmic reticulum membrane] + 0.080221 prot_P40345 [cytoplasm] → diglyceride (1-16:1, 2-16:1) [endoplasmic reticulum membrane] + phosphatidylethanolamine (1-18:0, 2-18:1) [endoplasmic reticulum membrane]. PE (1-18:0, 2-18:1) diacylglycerol (1-16:1, 2-16:1) acyltransferase, ER membrane (reversible) (No1), encoded by LRO1 [YNR008W].
- diglyceride (1-16:1, 2-16:1) [endoplasmic reticulum membrane] + phosphatidylethanolamine (1-18:0, 2-18:1) [endoplasmic reticulum membrane] + 0.080221 prot_P40345 [cytoplasm] → triglyceride (1-16:1, 2-16:1, 3-18:1) [endoplasmic reticulum membrane] + 1-acylglycerophosphoethanolamine (18:0) [endoplasmic reticulum membrane]. PE (1-18:0, 2-18:1) diacylglycerol (1-16:1, 2-16:1) acyltransferase, ER membrane (No1), encoded by LRO1 [YNR008W].
- triglyceride (1-16:1, 2-16:1, 3-18:1) [endoplasmic reticulum membrane] + 1-acylglycerophosphoethanolamine (18:1) [endoplasmic reticulum membrane] + 0.080221 prot_P40345 [cytoplasm] → diglyceride (1-16:1, 2-16:1) [endoplasmic reticulum membrane] + phosphatidylethanolamine (1-18:1, 2-18:1) [endoplasmic reticulum membrane]. PE (1-18:1, 2-18:1) diacylglycerol (1-16:1, 2-16:1) acyltransferase, ER membrane (reversible) (No1), encoded by LRO1 [YNR008W].